Glycolysis/gluconeogenesis in Klebsiella pneumoniae PR04
Subsystem of AGORA2 Klebsiella pneumoniae PR04, a genome-scale metabolic model of Klebsiella pneumoniae PR04, version 2.01. It holds 36 reactions and 90 genes.
Reactions are grouped by the subsystem they have in other AGORA2 strains.

- H2O + Salicin 6-phosphate => 2-(Hydroxymethyl)phenol + D-Glucose 6-phosphate in the cytoplasm. 6-phospho-beta-glucosidase (EC 3.2.1.86), encoded by WP_038807891.1 or WP_038807849.1 or WP_032437662.1 or G421_RS24685 or G421_RS13535 or WP_015958733.1 or WP_004174870.1 or WP_004181034.1 or WP_038808100.1 or WP_002916322.1 or G421_RS11600 or G421_RS19010 or G421_RS23430 or G421_RS25415 or G421_RS06980 or WP_004176762.1.
- D-Glucose 6-phosphate <=> beta-D-glucose 6-phosphate in the cytoplasm. alpha-D-Glucose 6-phosphate ketol-isomerase (EC 5.3.1.9), encoded by G421_RS08330 or WP_002884631.1.
- beta-D-glucose 6-phosphate <=> D-Fructose 6-phosphate in the cytoplasm. beta-D-Glucose 6-phosphate ketol-isomerase (EC 5.3.1.9), encoded by G421_RS08330 or WP_002884631.1.
- ATP + D-Fructose 6-phosphate => ADP + D-Fructose 1,6-bisphosphate + H+ in the cytoplasm. Phosphofructokinase (EC 2.7.1.11), encoded by 1279040.3.3449_22.peg or 1279040.3.3481_22.peg or 1279040.3.3763_23.peg.
- D-Fructose 1,6-bisphosphate <=> Dihydroxyacetone phosphate + Glyceraldehyde 3-phosphate in the cytoplasm. Fructose-Bisphosphate Aldolase (EC 4.1.2.13), encoded by 1279040.3.1337_4.peg or 1279040.3.2638_5.peg or 1279040.3.825_5.peg.
- Dihydroxyacetone phosphate <=> Glyceraldehyde 3-phosphate in the cytoplasm. Triose-Phosphate Isomerase (EC 5.3.1.1), encoded by 1279040.3.1947_45.peg.
- Glyceraldehyde 3-phosphate + NAD+ + phosphate <=> 3-Phospho-D-glyceroyl phosphate + H+ + NADH in the cytoplasm. Glyceraldehyde-3-Phosphate Dehydrogenase (EC 1.2.1.12, 1.2.1.59), encoded by 1279040.3.3637_11.peg or 1279040.3.4897_11.peg or 1279040.3.4898_11.peg.
- 3-Phospho-D-glyceroyl phosphate + H2O => 3-Phospho-D-glycerate + H+ + phosphate in the cytoplasm. Acylphosphatase (EC 3.6.1.7), encoded by G421_RS00215.
- 3-Phospho-D-glycerate + ATP <=> 3-Phospho-D-glyceroyl phosphate + ADP in the cytoplasm. Phosphoglycerate Kinase (EC 2.7.2.3), encoded by 1279040.3.2637_30.peg.
- D-Glycerate 2-phosphate <=> 3-Phospho-D-glycerate in the cytoplasm. Phosphoglycerate Mutase (EC 5.4.2.1, 5.4.2.11, 5.4.2.12), encoded by 1279040.3.1895_34.peg or 1279040.3.4675_33.peg or 1279040.3.979_33.peg.
- D-Fructose 1,6-bisphosphate + H2O => D-Fructose 6-phosphate + phosphate in the cytoplasm. Fructose-Bisphosphatase (EC 3.1.3.11), encoded by 1279040.3.1943_10.peg or 1279040.3.2253_8.peg.
- D-Glucose 6-phosphate <=> D-Fructose 6-phosphate in the cytoplasm. Glucose-6-Phosphate Isomerase (EC 5.3.1.9), encoded by 1279040.3.1643_27.peg.
- D-Glucose 1-phosphate <=> D-Glucose 6-phosphate in the cytoplasm. Phosphoglucomutase (EC 5.4.2.2, 5.4.2.5, 5.4.2.8), encoded by G421_RS14765.
- H2O + Salicin 6-phosphate => 2-(Hydroxymethyl)phenol + beta-D-glucose 6-phosphate in the cytoplasm. Salicin 6 phosphate glucohydrolase (EC 3.2.1.86), encoded by G421_RS15645 or WP_038807891.1 or WP_038807849.1 or WP_032437662.1 or G421_RS13535 or G421_RS24685 or WP_015958733.1 or WP_004174870.1 or WP_038808100.1 or WP_004181034.1 or WP_002916322.1 or G421_RS19010 or G421_RS11600 or G421_RS23430 or G421_RS06980 or G421_RS25415 or WP_004176762.1 or G421_RS19010 or G421_RS11600 or G421_RS25415 or G421_RS06980 or G421_RS23430 or WP_004176762.1 or WP_038807849.1 or WP_038807891.1 or G421_RS24685 or G421_RS13535 or WP_015958733.1 or WP_032437662.1 or WP_004174870.1 or WP_002916322.1 or WP_038808100.1 or WP_004181034.1.
- Arbutin 6-phosphate + H2O => D-Glucose 6-phosphate + Hydroquinone in the cytoplasm. Arbutin 6-phosphate glucohydrolase (EC 3.2.1.86), encoded by WP_004174870.1 or WP_038808100.1 or WP_004181034.1 or WP_002916322.1 or WP_038807849.1 or WP_038807891.1 or WP_032437662.1 or WP_015958733.1 or G421_RS13535 or G421_RS24685 or G421_RS23430 or G421_RS25415 or G421_RS06980 or WP_004176762.1 or G421_RS19010 or G421_RS11600.
- Arbutin 6-phosphate + H2O => beta-D-glucose 6-phosphate + Hydroquinone in the cytoplasm. Arbutin 6-phosphate glucohydrolase (EC 3.2.1.86), encoded by G421_RS15645 or G421_RS11600 or G421_RS19010 or G421_RS23430 or G421_RS06980 or G421_RS25415 or WP_004176762.1 or WP_038807849.1 or WP_038807891.1 or WP_032437662.1 or G421_RS13535 or G421_RS24685 or WP_015958733.1 or WP_004174870.1 or WP_004181034.1 or WP_038808100.1 or WP_002916322.1 or G421_RS25415 or G421_RS06980 or G421_RS23430 or WP_004176762.1 or G421_RS11600 or G421_RS19010 or WP_004174870.1 or WP_002916322.1 or WP_004181034.1 or WP_038808100.1 or WP_038807849.1 or WP_038807891.1 or G421_RS24685 or G421_RS13535 or WP_015958733.1 or WP_032437662.1.
- Ethanol + NAD+ <=> Acetaldehyde + H+ + NADH in the cytoplasm. alcohol dehydrogenase (ethanol) (EC 1.1.1.1, 1.1.1.71), encoded by G421_RS16065 or WP_004192328.1 or WP_004151164.1 or G421_RS09950 or G421_RS19210 or WP_038808606.1 or WP_038807841.1 or G421_RS10110 or G421_RS22850 or G421_RS11815 or G421_RS10110 or G421_RS22850 or G421_RS11815 or G421_RS16065 or G421_RS19210 or WP_004192328.1 or G421_RS09950 or WP_004151164.1 or WP_038807841.1 or WP_038808606.1.
- Acetaldehyde + H2O + NAD+ => Acetate + 2 H+ + NADH in the cytoplasm. Aldehyde Dehydrogenase (Acetaldehyde, NAD) (EC 1.2.1.3, 1.2.1.5), encoded by G421_RS12840 or WP_038807963.1 or WP_004174747.1 or G421_RS13385 or WP_032411418.1 or WP_038807984.1 or G421_RS20595 or WP_002915818.1 or WP_038808289.1 or WP_038807763.1.
- Acetate + ATP + CoA => Acetyl-CoA + AMP + Diphosphate in the cytoplasm. Acetyl Coenzyme A Synthetase (EC 6.2.1.1), encoded by WP_002885145.1 or G421_RS08685.
- S-Acetyldihydrolipoamide + CoA <=> Acetyl-CoA + dihydrolipoamide in the cytoplasm. pyruvate dehydrogenase (dihydrolipoamide) reversible (EC 2.3.1.12), encoded by G421_RS00770.
- dihydrolipoamide + NAD+ => H+ + lipoamide + NADH in the cytoplasm. pyruvate dehydrogenase (dihydrolipoamide dehydrogenase) (EC 1.8.1.4), encoded by G421_RS00765.
- Acetaldehyde + Thiamine diphosphate <=> Hydroxy ethyl Thiamin diphosphate in the cytoplasm. Thiamin diphosphate carboxylase, encoded by G421_RS07865 or G421_RS07865.
- 6-Phospho-beta-D-glucosyl-(1,4)-D-glucose + H2O => D-Glucose 6-phosphate + D-glucose in the cytoplasm. 6-phospho-beta-glucosidase (EC 3.2.1.86), encoded by WP_004176762.1 or G421_RS06980 or G421_RS25415 or G421_RS23430 or G421_RS11600 or G421_RS19010 or WP_002916322.1 or WP_004181034.1 or WP_038808100.1 or WP_004174870.1 or G421_RS13535 or G421_RS24685 or WP_015958733.1 or WP_032437662.1 or WP_038807891.1 or WP_038807849.1 or WP_004174870.1 or WP_002916322.1 or WP_004181034.1 or WP_038808100.1 or WP_038807849.1 or WP_038807891.1 or G421_RS13535 or WP_015958733.1 or G421_RS24685 or WP_032437662.1 or G421_RS06980 or G421_RS25415 or G421_RS23430 or WP_004176762.1 or G421_RS11600 or G421_RS19010.
- beta D-glucose <=> D-glucose in the cytoplasm. aldose 1-epimerase (glucose), reversible (EC 5.1.3.3), encoded by G421_RS23890 or WP_009485449.1 or G421_RS23875.
- ATP + D-glucose => ADP + D-Glucose 6-phosphate + H+ in the cytoplasm. Hexokinase (D-Glucose:ATP) (EC 2.7.1.1, 2.7.1.2), encoded by WP_002913377.1 or G421_RS07855 or G421_RS17715.
- D-Glycerate 2-phosphate <=> H2O + Phosphoenolpyruvate in the cytoplasm. Enolase (EC 4.2.1.11), encoded by 1279040.3.909_3.peg.
- ADP + H+ + Phosphoenolpyruvate => ATP + Pyruvate in the cytoplasm. Pyruvate Kinase (EC 2.7.1.40), encoded by 1279040.3.346_36.peg or 1279040.3.3817_36.peg.
- L-lactate + NAD+ <=> H+ + NADH + Pyruvate in the cytoplasm. L-Lactate Dehydrogenase (EC 1.1.1.27), encoded by WP_002904491.1 or G421_RS12480 or G421_RS09545 or G421_RS19515 or G421_RS19515 or G421_RS09545 or G421_RS12480 or WP_002904491.1.
- ATP + H2O + Pyruvate => AMP + 2 H+ + Phosphoenolpyruvate + phosphate in the cytoplasm. phosphoenolpyruvate synthase (EC 2.7.9.2), encoded by G421_RS19425 or WP_002909055.1.
- ATP + D-Fructose 1-phosphate => ADP + D-Fructose 1,6-bisphosphate + H+ in the cytoplasm. fructose-1-phosphate kinase (EC 2.7.1.56), encoded by (unknown gene and (WP_002912941.1 or G421_RS07095)) or WP_004179071.1 or G421_RS23885.
- D-Glucose 1-phosphate + H2O => D-glucose + phosphate in the cytoplasm. Glucose-1-phosphatase, irreversible, encoded by G421_RS00030.
- ATP + D-Glucose 1-phosphate + H+ => ADP alpha-D-glucoside(2-) + Diphosphate in the cytoplasm. glucose-1-phosphate adenylyltransferase (EC 2.7.7.27), encoded by (WP_002920566.1 or G421_RS21770) and unknown gene.
- ATP + beta D-glucose => ADP + beta-D-glucose 6-phosphate + H+ in the cytoplasm. ATPD-glucose 6-phosphotransferase (EC 2.7.1.1), encoded by WP_002913377.1 or G421_RS07855 or G421_RS17715.
- 3-Phospho-D-erythronate <=> H2O + Phosphoenol-4-deoxy-3-tetrulosonate in the cytoplasm. 3-Phospho-D-erythronate hydro-lyase, encoded by G421_RS07440 or WP_023317103.1.
- ATP + D-Tagatose 6-phosphate => ADP + H+ + D-Tagatose 1,6-biphosphate in the cytoplasm. Phosphofructokinase (EC 2.7.1.11), encoded by ((G421_RS07095 or WP_002912941.1) and unknown gene) or G421_RS17685 or G421_RS17845 or WP_002910406.1 or G421_RS23885 or WP_004179071.1.
- D-Glyceraldehyde + H2O + NAD+ <=> D-glycerate + 2 H+ + NADH in the cytoplasm. D-Glyceraldehyde:NAD+ Oxidoreductase Ec:1.2.1.3, encoded by WP_004174747.1 or WP_038807984.1 or WP_032411418.1 or G421_RS13385 or G421_RS12840 or WP_038807963.1 or WP_002915818.1 or WP_038807763.1 or WP_038808289.1 or G421_RS20595.

Genes: WP_038807891.1, WP_038807849.1, WP_032437662.1, G421_RS24685, G421_RS13535, WP_015958733.1, WP_004174870.1, WP_004181034.1, WP_038808100.1, WP_002916322.1, G421_RS11600, G421_RS19010, G421_RS23430, G421_RS25415, G421_RS06980, WP_004176762.1, G421_RS15645, WP_002885145.1, G421_RS08685, G421_RS00215, G421_RS16065, WP_004192328.1, WP_004151164.1, G421_RS09950, G421_RS19210, WP_038808606.1, WP_038807841.1, G421_RS10110, G421_RS22850, G421_RS11815, G421_RS12840, WP_038807963.1, WP_004174747.1, G421_RS13385, WP_032411418.1, WP_038807984.1, G421_RS20595, WP_002915818.1, WP_038808289.1, WP_038807763.1, 1279040.3.909_3.peg, 1279040.3.1337_4.peg, 1279040.3.2638_5.peg, 1279040.3.825_5.peg, 1279040.3.1943_10.peg, 1279040.3.2253_8.peg, WP_002912941.1, G421_RS07095, WP_004179071.1, G421_RS23885, G421_RS00030, G421_RS08330, WP_002884631.1, G421_RS23890, WP_009485449.1, G421_RS23875, 1279040.3.3637_11.peg, 1279040.3.4897_11.peg, 1279040.3.4898_11.peg, WP_002920566.1, G421_RS21770, WP_002913377.1, G421_RS07855, G421_RS17715, WP_002904491.1, G421_RS12480, G421_RS09545, G421_RS19515, G421_RS00770, G421_RS00765, G421_RS07440, WP_023317103.1, 1279040.3.3449_22.peg, 1279040.3.3481_22.peg, 1279040.3.3763_23.peg, G421_RS17685, G421_RS17845, WP_002910406.1, 1279040.3.1643_27.peg, 1279040.3.2637_30.peg, 1279040.3.1895_34.peg, 1279040.3.4675_33.peg, 1279040.3.979_33.peg, G421_RS14765, G421_RS19425, WP_002909055.1, 1279040.3.346_36.peg, 1279040.3.3817_36.peg, G421_RS07865, 1279040.3.1947_45.peg